AGORA2 Mycobacterium avium subsp paratuberculosis JQ6, a genome-scale metabolic model of Mycobacterium avium subsp paratuberculosis JQ6: subsystems with one or two reactions
Reactions are grouped by the subsystem they have in other AGORA2 strains.

Ascorbate and aldarate metabolism
- 2-Dehydro-3-deoxy-L-pentonate -> 2,5-Dioxopentanoate + H2O in the cytoplasm. 2-Dehydro-3-deoxy-L-arabinonate hydro-lyase (EC 4.2.1.43), encoded by IC39_RS19505 or WP_003876139.1.
- D-Galactarate -> 5-Dehydro-4-deoxy-D-glucarate + H2O in the cytoplasm. galactarate dehydratase (EC 4.2.1.42), encoded by IC39_RS06660 or WP_003873450.1.

Zeatin biosynthesis
- ATP + Dimethylallyl diphosphate + H+ <-> Isopentenyladenosine-5-triphosphate + Diphosphate in the cytoplasm. 2-Isopentenyl-diphosphate:ATP delta2-isopentenyltransferase, encoded by WP_042908898.1 or WP_003875509.1 or IC39_RS16940.
- ADP + Dimethylallyl diphosphate + H+ <-> Isopnetenyladenosine-5-diphosphate + Diphosphate in the cytoplasm. 2-Isopentenyl-diphosphate:ADP delta2-isopentenyltransferase, encoded by WP_042908898.1 or WP_003875509.1 or IC39_RS16940.

Toluene degradation
- (Hydroxymethylphenyl)succinyl-CoA + NAD+ <-> Benzoylsuccinyl-CoA + H+ + NADH in the cytoplasm. (3S)-3-Hydroxyacyl-CoA:NAD+ oxidoreductase, encoded by IC39_RS08035 or WP_003872933.1 or IC39_RS04105 or WP_003875437.1 or WP_016706320.1 or IC39_RS22255.
- 4-Methylmuconolactone <-> 3-Methylmuconolactone in the cytoplasm. 4-Carboxymethyl-4-methylbut-2-en-1,4-olide methylmutase, encoded by WP_042908648.1.

Carbon fixation pathways in prokaryotes
- 3-hydroxypropanoyl-CoA(4-) <-> H2O + acryloyl-CoA(4-) in the cytoplasm. 3-Hydroxypropionyl-CoA hydro-lyase, encoded by IC39_RS04680 or WP_003875736.1 or IC39_RS21565 or WP_003874078.1 or IC39_RS05270 or WP_042908419.1 or IC39_RS22075 or WP_003875674.1 or WP_003876362.1 or IC39_RS05245 or IC39_RS07125 or IC39_RS20635 or IC39_RS07310 or IC39_RS11045 or WP_003874231.1 or WP_003875262.1 or WP_003873579.1 or IC39_RS17570 or WP_003875706.1 or IC39_RS02505 or IC39_RS08120 or IC39_RS16090 or IC39_RS17440 or WP_003873163.1 or WP_003873545.1 or IC39_RS05285 or WP_003872704.1 or IC39_RS15230 or IC39_RS21055 or WP_003873168.1 or IC39_RS09600 or WP_003872949.1 or WP_003873055.1 or WP_003873760.1 or IC39_RS05290 or WP_042908868.1 or WP_011724236.1 or WP_003872607.1 or IC39_RS03675.
- 3-hydroxypropanoyl-CoA(4-) + ADP + phosphate <-> 3-hydroxypropionate + ATP + CoA in the cytoplasm. 3-Hydroxypropionyl-CoA Synthatase, encoded by WP_010949065.1 or IC39_RS02985.

Transport
- N(alpha)-Benzyloxycarbonyl-L-leucine [extracellular] + H+ [extracellular] <-> N(alpha)-Benzyloxycarbonyl-L-leucine [cytoplasm] + H+ [cytoplasm]. N(alpha)-Benzyloxycarbonyl-L-leucine transport via proton symport, no gene assigned.
- H+ [extracellular] + Toluene [extracellular] <-> H+ [cytoplasm] + Toluene [cytoplasm]. Toluene transport via proton symport, no gene assigned.

Atrazine degradation
- Biuret + H2O <-> Allophanate + Ammonium in the cytoplasm. biuret amidohydrolase, encoded by WP_003873791.1 or IC39_RS08275.
- Biuret + H2O + H+ <-> CO2 + Ammonium + Urea in the cytoplasm. Biuret amidohydrolase, encoded by WP_003873791.1 or IC39_RS08275.

C5-branched dibasic acid metabolism
- (3S)-Citryl-CoA <-> Acetyl-CoA + H+ + Oxaloacetate in the cytoplasm. (3S)-citryl-CoA oxaloacetate-lyase (acetyl-CoA-forming), encoded by WP_033714678.1.

Oxidative phosphorylation
- 4 H+ [cytoplasm] + 0.5 O2 [cytoplasm] + Ubiquinol-8 [cytoplasm] -> H2O [cytoplasm] + 4 H+ [extracellular] + Ubiquinone-8 [cytoplasm]. Cytochrome Cbb3 oxidase (Ubiquinol) (EC 1.10.3.10), encoded by 1112208.3.185_7.peg or 1112208.3.191_8.peg or 1112208.3.192_5.peg or 1112208.3.3086_6.peg.
- H2O + Diphosphate -> H+ + 2 phosphate in the cytoplasm. Inorganic Diphosphatase (EC 3.6.1.1), encoded by WP_003873262.1 or IC39_RS05765.

Nicotine degradation
- 2,3-Dimethylmalate <-> Propionate + Pyruvate in the cytoplasm. 2,3-Dimethylmalate pyruvate-lyase, encoded by WP_003873640.1.

Diterpenoid biosynthesis
- 2-Oxoglutarate + Gibberellin A9 + O2 <-> CO2 + Gibberellin A4 + Succinate in the cytoplasm. (Gibberellin-9),2-oxoglutarate:oxygen oxidoreductase (3beta-hydroxylating), encoded by WP_003873995.1.
- 2-Oxoglutarate + Gibberellin 20 + O2 -> CO2 + Gibberellin 1 + Succinate in the cytoplasm. (Gibberellin-20),2-oxoglutarate:oxygen oxidoreductase (3beta-hydroxylating), encoded by WP_003873995.1.

tRNA Charging
- L-Glutamyl-tRNA(Glu) + H+ + NADPH -> L-Glutamate 1-semialdehyde + NADP+ + tRNA (Glu) in the cytoplasm. glutamyl-tRNA reductase (EC 1.2.1.70), encoded by IC39_RS07825.
- ATP + L-glutamate + tRNA (Glu) -> AMP + L-Glutamyl-tRNA(Glu) + Diphosphate in the cytoplasm. Glutamyl-tRNA synthetase (EC 6.1.1.17), encoded by IC39_RS14010.

Lipopolysaccharide biosynthesis
- D-Glycero-D-manno-heptose 1,7-bisphosphate + H2O -> D-Glycero-D-manno-heptose 1-phosphate + phosphate in the cytoplasm. D-glycero-D-manno-heptose 1,7-bisphosphate phosphatase (EC 3.1.3.82, 3.1.3.83), encoded by IC39_RS03405 or WP_042908602.1.
- CTP + 3-Deoxy-D-manno-2-octulosonate -> CMP-3-deoxy-D-manno-octulosonate + Diphosphate in the cytoplasm. 3-deoxy-manno-octulosonate cytidylyltransferase (EC 2.7.7.38), encoded by IC39_RS14465 or WP_003875107.1.

Tetrahydrobiopterin metabolism
- GTP + H2O -> 7,8-dihydroneopterin 3-triphosphate(4-) + Formate + H+ in the cytoplasm. GTP Cyclohydrolase I (EC 3.5.4.16), encoded by 1112208.3.3823_1.peg.
- 4a-hydroxytetrahydrobiopterin -> 6,7-dihydrobiopterin + H2O in the cytoplasm. Tetrahydrobiopterin-4A-Carbinolamine Dehydratase, encoded by IC39_RS16195.

Nucleotide salvage pathway
- Guanine + 5-Phospho-alpha-D-ribose 1-diphosphate -> GMP + Diphosphate in the cytoplasm. Guanine Phosphoribosyltransferase (EC 2.4.2.22, 2.4.2.7, 2.4.2.8), encoded by WP_003877091.1 or IC39_RS05745.
- Hypoxanthine + 5-Phospho-alpha-D-ribose 1-diphosphate -> IMP + Diphosphate in the cytoplasm. Hypoxanthine Phosphoribosyltransferase (Hypoxanthine) (EC 2.4.2.8), encoded by IC39_RS05745 or WP_003877091.1.

Geraniol degradation
- 3-Hydroxy-5-methylhex-4-enoyl-CoA + NAD+ <-> 5-Methyl-3-oxo-4-hexenoyl-CoA + H+ + NADH in the cytoplasm. 3-hydroxy-5-methylhex-4-enoyl-CoA:NAD+ oxidoreductase, encoded by IC39_RS22255 or WP_003875437.1 or WP_016706320.1 or IC39_RS08035 or WP_003872933.1 or IC39_RS04105.

Arachidonic acid metabolism
- 5(S)-HPETE(1-) + 2 Reduced glutathione -> 5(S)-HETE + Oxidized glutathione + H2O in the cytoplasm. Glutathione Peroxidase (EC 1.11.1.9), encoded by WP_016705906.1 or IC39_RS12270.

Biosynthesis of siderophore group nonribosomal peptides
- H2O + Isochorismate -> 2,3-Dihydro-2,3-dihydroxybenzoate + Pyruvate in the cytoplasm. isochorismatase (EC 3.3.2.1), encoded by WP_003875869.1.

Squalene and cholesterol synthesis
- Isopentenyl diphosphate <-> Dimethylallyl diphosphate in the cytoplasm. Isopentenyl-Diphosphate D-Isomerase (EC 5.3.3.2), encoded by IC39_RS13745.

Taurine and hypotaurine metabolism
- L-cysteate(1-) + H+ -> CO2 + Taurine in the cytoplasm. 3-Sulfoalanine Carboxy-Lyase (EC 4.1.1.15, 4.1.1.29), encoded by IC39_RS02085.
- L-arginine + Taurine <-> Ornithine + Taurocyamine in the cytoplasm. L-arginine:taurine amidinotransferase, encoded by IC39_RS19170 or WP_003876069.1.

Limonene and pinene degradation
- H2O + Limonene oxide <-> Limonene-1,2-diol in the cytoplasm. limonene-1,2-epoxide hydrolase, encoded by WP_003875205.1 or WP_003876569.1 or IC39_RS14955.

Histone phosphorylation
- Protein serine <-> [Protein]-D-serine in the cytoplasm. [Protein]-L-serine epimerase, encoded by IC39_RS05410 or WP_003873195.1.
- ATP + Protein histidine -> ADP + H+ + Protein N-pros-phosphohistidine in the cytoplasm. ATP:protein-L-histidine N(pi)-phosphotransferase, encoded by WP_003873824.1 or IC39_RS08440.

Primary amine metabolism
- H2O + N-Methyl-2-oxoglutaramate <-> 2-Oxoglutarate + methylammonium in the cytoplasm. N-Methyl-2-oxoglutaramate methylamidohydrolase, encoded by WP_042908914.1 or WP_003876747.1.

Methane metabolism
- 5,10-Methylenetetrahydromethanopterin + NADP+ <-> 5,10-Methenyl-5,6,7,8-tetrahydromethanopterin + NADPH in the cytoplasm. 5,10-Methylenetetrahydromethanopterin: NADP+ Oxidoreductase, encoded by WP_042908878.1.

O-glycan degradation
- GT1b + H2O -> N-acetylneuraminate + GD1b in the cytoplasm. Sialidase, Cytosol (Neu2), encoded by IC39_RS09760 or WP_042908569.1.

D-Arginine and D-ornithine metabolism
- Ornithine <-> D-ornithinium(1+) in the cytoplasm. Ornithine racemase, encoded by IC39_RS22255 or IC39_RS04105.

Vitamin A metabolism
- NAD+ + All-trans-Retinol <-> H+ + NADH + All-trans-Retinal in the cytoplasm. Retinol Dehydrogenase (All-Trans) (EC 1.1.1.1, 1.1.1.105), encoded by IC39_RS21660 or WP_003875290.1 or IC39_RS17670 or WP_003875756.1 or WP_016705601.1 or WP_042909021.1 or IC39_RS13665 or WP_003873252.1 or IC39_RS05125.
- All-trans-Retinol <-> 11-cis-retinol in the cytoplasm. Retinol Isomerase (11-Cis) (EC 5.2.1.7), encoded by WP_003876058.1.

Carbon fixation in photosynthetic organisms
- H2O + Sedoheptulose 1,7-bisphosphate -> phosphate + Sedoheptulose 7-phosphate in the cytoplasm. Sedoheptulose 1,7-bisphosphate 1-phosphohydrolase, encoded by WP_016705948.1.

ROS detoxification
- 2 H+ + 2 superoxide -> Hydrogen peroxide + O2 in the cytoplasm. Superoxide Dismutase (EC 1.15.1.1), encoded by IC39_RS02025 or IC39_RS08260 or WP_003872294.1.
- 2 Hydrogen peroxide -> 2 H2O + O2 in the cytoplasm. Hydrogen-Peroxide:Hydrogen-Peroxide Oxidoreductase Ec:1.11.1.6, encoded by IC39_RS12905 or WP_003874051.1 or IC39_RS22010 or WP_003878004.1 or IC39_RS09485 or IC39_RS22310 or IC39_RS15585 or WP_003874051.1 or IC39_RS12905 or IC39_RS15585 or WP_003878004.1 or IC39_RS22310 or IC39_RS09485 or IC39_RS22010.

CoA catabolism
- N-[(R)-pantothenoyl]-L-cysteinate + ATP <-> N-((R)-4-Phosphopantothenoyl)-L-cysteine + ADP + H+ in the cytoplasm. ATP:Pantothenate 4-Phosphotransferase (EC 2.7.1.33), encoded by IC39_RS15810.